Pentose phosphate pathway - Corynebacterium diphtheriae C7 (beta)
KEGG pathway cds00030
Organism: Corynebacterium diphtheriae C7 (beta) (Prokaryotes > Bacteria > Actinomycetota > Corynebacterium)
Projected from a reference pathway through KEGG orthologs, so not all of it need apply to this organism.
Class: Metabolism > Carbohydrate metabolism

Pentose phosphate pathway (Pentose phosphate cycle) (module M00004, complete in this genome)
Step 1: beta-D-Glucose 6-phosphate => D-Glucono-1,5-lactone 6-phosphate. beta-D-Glucose 6-phosphate + NADP+ <=> D-Glucono-1,5-lactone 6-phosphate + NADPH + H+ (R02736, EC 1.1.1.363, 1.1.1.49). Catalysed by glucose-6-phosphate 1-dehydrogenase: zwf (CDC7B_1298). Alternatively: beta-D-Glucose 6-phosphate + NAD+ <=> D-Glucono-1,5-lactone 6-phosphate + NADH + H+ (R10907, EC 1.1.1.363). Catalysed by glucose-6-phosphate 1-dehydrogenase: zwf.
Step 2: D-Glucono-1,5-lactone 6-phosphate => 6-Phospho-D-gluconate. D-Glucono-1,5-lactone 6-phosphate + H2O <=> 6-Phospho-D-gluconate (R02035, EC 3.1.1.31). Catalysed by 6-phosphogluconolactonase: pgl (CDC7B_1300).
Step 3: 6-Phospho-D-gluconate => D-Ribulose 5-phosphate. 6-Phospho-D-gluconate + NADP+ <=> D-Ribulose 5-phosphate + CO2 + NADPH + H+ (R01528, EC 1.1.1.44). Catalysed by 6-phosphogluconate dehydrogenase: gnd (CDC7B_1209). Alternatively: 6-Phospho-D-gluconate + NAD+ <=> D-Ribulose 5-phosphate + CO2 + NADH + H+ (R10221, EC 1.1.1.343). Catalysed by 6-phosphogluconate dehydrogenase: gnd.
Step 4: D-Ribulose 5-phosphate <=> D-Xylulose 5-phosphate (R01529, EC 5.1.3.1). Catalysed by ribulose-phosphate 3-epimerase: rpe (CDC7B_1314).
Step 5: From the product of step 3: D-Ribulose 5-phosphate <=> D-Ribose 5-phosphate. D-Ribose 5-phosphate <=> D-Ribulose 5-phosphate (R01056, EC 5.3.1.6). Catalysed by ribose 5-phosphate isomerase B: rpi (CDC7B_1778).
Step 6: D-Ribose 5-phosphate + D-Xylulose 5-phosphate <=> Sedoheptulose 7-phosphate + D-Glyceraldehyde 3-phosphate. Sedoheptulose 7-phosphate + D-Glyceraldehyde 3-phosphate <=> D-Ribose 5-phosphate + D-Xylulose 5-phosphate (R01641, EC 2.2.1.1). Catalysed by transketolase: tkt (CDC7B_1296).
Step 7: Sedoheptulose 7-phosphate + D-Glyceraldehyde 3-phosphate <=> D-Erythrose 4-phosphate + D-Fructose 6-phosphate (R08575, EC 2.2.1.2). Catalysed by transaldolase: tal (CDC7B_1297).
Step 8: D-Erythrose 4-phosphate + D-Xylulose 5-phosphate <=> D-Fructose 6-phosphate + D-Glyceraldehyde 3-phosphate. D-Fructose 6-phosphate + D-Glyceraldehyde 3-phosphate <=> D-Erythrose 4-phosphate + D-Xylulose 5-phosphate (R01067, EC 2.2.1.1). Catalysed by transketolase: tkt.
Step 9: D-Fructose 6-phosphate <=> alpha-D-Glucose 6-phosphate. alpha-D-Glucose 6-phosphate <=> D-Fructose 6-phosphate (R13199, EC 5.3.1.9). Catalysed by glucose-6-phosphate isomerase: pgi (CDC7B_0753).
Step 10: alpha-D-Glucose 6-phosphate <=> beta-D-Glucose 6-phosphate (R02739, EC 5.3.1.9). Catalysed by glucose-6-phosphate isomerase: pgi.

Formaldehyde assimilation, ribulose monophosphate pathway (module M00345, partly present)
Step 1: D-Ribulose 5-phosphate + Formaldehyde <=> D-arabino-Hex-3-ulose 6-phosphate. Reaction R05338. No gene is listed for this step.
Step 2: D-arabino-Hex-3-ulose 6-phosphate <=> D-Fructose 6-phosphate. Reaction R05339. No gene is listed for this step.
Step 3: D-Fructose 6-phosphate => D-Fructose 1,6-bisphosphate. ATP + D-Fructose 6-phosphate <=> ADP + D-Fructose 1,6-bisphosphate (R00756, EC 2.7.1.11). Catalysed by ATP-dependent phosphofructokinase / diphosphate-dependent phosphofructokinase: pfkA (CDC7B_1008).
Step 4: D-Fructose 1,6-bisphosphate <=> D-Glyceraldehyde 3-phosphate. D-Fructose 1,6-bisphosphate <=> Glycerone phosphate + D-Glyceraldehyde 3-phosphate (R01068, EC 4.1.2.13). Catalysed by fructose-bisphosphate aldolase, class II: fda (CDC7B_2068).

Further reactions
* D-Ribose 5-phosphate <=> 5-Phospho-alpha-D-ribose 1-diphosphate. ATP + D-Ribose 5-phosphate <=> AMP + 5-Phospho-alpha-D-ribose 1-diphosphate (R01049, EC 2.7.6.1). Catalysed by ribose-phosphate pyrophosphokinase: prsA (CDC7B_0817).
* D-Fructose 6-phosphate <=> D-Fructose 1,6-bisphosphate. Diphosphate + D-Fructose 6-phosphate <=> Orthophosphate + D-Fructose 1,6-bisphosphate (R00764, EC 2.7.1.90). Catalysed by ATP-dependent phosphofructokinase / diphosphate-dependent phosphofructokinase: pfkA.
* D-Fructose 1,6-bisphosphate => D-Fructose 6-phosphate. D-Fructose 1,6-bisphosphate + H2O <=> D-Fructose 6-phosphate + Orthophosphate (R00762, EC 3.1.3.11). Catalysed by fructose-1,6-bisphosphatase II: fbp (CDC7B_0854).
* alpha-D-Glucose 6-phosphate <=> beta-D-Fructose 6-phosphate (R02740, EC 5.3.1.9). Catalysed by glucose-6-phosphate isomerase: pgi.
* D-Gluconic acid => 6-Phospho-D-gluconate. ATP + D-Gluconic acid <=> ADP + 6-Phospho-D-gluconate (R01737, EC 2.7.1.12). Catalysed by gluconokinase: gntK (CDC7B_0201).
* D-Ribose <=> D-Ribose 5-phosphate. ATP + D-Ribose <=> ADP + D-Ribose 5-phosphate (R01051, EC 2.7.1.15). Catalysed by ribokinase: rbsK (CDC7B_0608).
* alpha-D-Ribose 1-phosphate <=> D-Ribose 5-phosphate (R01057, EC 5.4.2.2). Catalysed by phosphoglucomutase: pgm (CDC7B_1842).
* 2-Deoxy-D-ribose 5-phosphate <=> D-Glyceraldehyde 3-phosphate. 2-Deoxy-D-ribose 5-phosphate <=> D-Glyceraldehyde 3-phosphate + Acetaldehyde (R01066, EC 4.1.2.4). Catalysed by deoxyribose-phosphate aldolase: deoC (CDC7B_0220).
* Deoxyribose <=> 2-Deoxy-D-ribose 5-phosphate. 2-Deoxy-D-ribose 5-phosphate + ADP <=> Deoxyribose + ATP (R02750, EC 2.7.1.15). Catalysed by ribokinase: rbsK.

Modules complete in this genome
* Pentose phosphate pathway (Pentose phosphate cycle) (M00004)
* PRPP biosynthesis, ribose-5P => PRPP (M00005)
* Pentose phosphate pathway, oxidative phase, glucose-6P => ribulose-5P (M00006)
* Pentose phosphate pathway, non-oxidative phase, fructose-6P => ribose-5P (M00007)
